A KEGG organism pathway
Organism: Leptotrichia sp. oral taxon 847 (Prokaryotes > Bacteria > Fusobacteriota > Leptotrichia)
Projected from a reference pathway through KEGG orthologs, so not all of it need apply to this organism.
Only part of this genome's gene assignments is listed here.

Reaction sequence 1:
(1) alpha-D-Glucose => alpha-D-Glucose 6-phosphate. ATP + alpha-D-Glucose <=> ADP + alpha-D-Glucose 6-phosphate (R01786, EC 2.7.1.2). Catalysed by glucokinase: AXF11_09445.
(2) alpha-D-Glucose 6-phosphate <=> D-Fructose 6-phosphate (R13199, EC 5.3.1.9). Catalysed by glucose-6-phosphate isomerase: AXF11_06160.
(3) D-Fructose 6-phosphate => D-Fructose 1,6-bisphosphate. ATP + D-Fructose 6-phosphate <=> ADP + D-Fructose 1,6-bisphosphate (R00756, EC 2.7.1.11). Catalysed by 6-phosphofructokinase 1: AXF11_00750.
(4) D-Fructose 1,6-bisphosphate <=> Glycerone phosphate + D-Glyceraldehyde 3-phosphate (R01068, EC 4.1.2.13). Catalysed by fructose-bisphosphate aldolase, class I: AXF11_09800; fructose-bisphosphate aldolase, class II: AXF11_07015.
(5) Glycerone phosphate <=> D-Glyceraldehyde 3-phosphate. D-Glyceraldehyde 3-phosphate <=> Glycerone phosphate (R01015, EC 5.3.1.1). Catalysed by triosephosphate isomerase (TIM): tpiA (AXF11_08015).
(6) D-Glyceraldehyde 3-phosphate <=> 3-Phospho-D-glyceroyl phosphate. D-Glyceraldehyde 3-phosphate + Orthophosphate + NAD+ <=> 3-Phospho-D-glyceroyl phosphate + NADH + H+ (R01061, EC 1.2.1.12). Catalysed by glyceraldehyde 3-phosphate dehydrogenase (phosphorylating): AXF11_05280.
(7) 3-Phospho-D-glyceroyl phosphate <=> 3-Phospho-D-glycerate. ATP + 3-Phospho-D-glycerate <=> ADP + 3-Phospho-D-glyceroyl phosphate (R01512, EC 2.7.2.3). Catalysed by phosphoglycerate kinase: AXF11_04455.
(8) 3-Phospho-D-glycerate <=> 2-Phospho-D-glycerate. 2-Phospho-D-glycerate <=> 3-Phospho-D-glycerate (R01518, EC 5.4.2.11, 5.4.2.12). Catalysed by 2,3-bisphosphoglycerate-dependent phosphoglycerate mutase: gpmA (AXF11_05165); 2,3-bisphosphoglycerate-independent phosphoglycerate mutase: AXF11_01370.
(9) 2-Phospho-D-glycerate <=> Phosphoenolpyruvate. 2-Phospho-D-glycerate <=> Phosphoenolpyruvate + H2O (R00658, EC 4.2.1.11). Catalysed by enolase 1/2/3: eno (AXF11_06585).
(10) Phosphoenolpyruvate => Pyruvate. ATP + Pyruvate <=> ADP + Phosphoenolpyruvate (R00200, EC 2.7.1.40). Catalysed by pyruvate kinase: AXF11_00755.

Further reactions:
- Oxaloacetate => Phosphoenolpyruvate. ATP + Oxaloacetate <=> ADP + Phosphoenolpyruvate + CO2 (R00341, EC 4.1.1.49). Catalysed by phosphoenolpyruvate carboxykinase (ATP): AXF11_00420.
- Pyruvate <=> Acetyl-CoA. 2 Reduced ferredoxin + Acetyl-CoA + CO2 + 2 H+ <=> 2 Oxidized ferredoxin + Pyruvate + CoA (R01196, EC 1.2.7.1). Catalysed by pyruvate-ferredoxin/flavodoxin oxidoreductase: AXF11_03210.
- beta-D-Glucose => beta-D-Glucose 6-phosphate. ATP + beta-D-Glucose <=> ADP + beta-D-Glucose 6-phosphate (R01600, EC 2.7.1.2). Catalysed by glucokinase: AXF11_09445.
- alpha-D-Glucose 6-phosphate <=> beta-D-Glucose 6-phosphate (R02739, EC 5.3.1.9). Catalysed by glucose-6-phosphate isomerase: AXF11_06160.
- alpha-D-Glucose 6-phosphate <=> beta-D-Fructose 6-phosphate (R02740, EC 5.3.1.9). Catalysed by glucose-6-phosphate isomerase: AXF11_06160.
- D-Glyceraldehyde 3-phosphate => 3-Phospho-D-glycerate. D-Glyceraldehyde 3-phosphate + NADP+ + H2O <=> 3-Phospho-D-glycerate + NADPH + H+ (R01058, EC 1.2.1.9). Catalysed by glyceraldehyde-3-phosphate dehydrogenase (NADP+): AXF11_06620.
- Ethanol <=> Acetaldehyde. Ethanol + NAD+ <=> Acetaldehyde + NADH + H+ (R00754, EC 1.1.1.1). Catalysed by acetaldehyde dehydrogenase / alcohol dehydrogenase: AXF11_05630.
- D-Glucose 1-phosphate <=> alpha-D-Glucose 6-phosphate (R00959, EC 5.4.2.2). Catalysed by phosphoglucomutase: AXF11_06965.
- D-Glucose => alpha-D-Glucose 6-phosphate. Protein N(pi)-phospho-L-histidine + D-Glucose <=> Protein histidine + alpha-D-Glucose 6-phosphate (R02738, EC 2.7.1.199). Catalysed by sugar PTS system EIIA component: AXF11_01365.
- Salicin => Salicin 6-phosphate. Protein N(pi)-phospho-L-histidine + Salicin <=> Protein histidine + Salicin 6-phosphate (R04394, EC 2.7.1.-). Catalysed by sugar PTS system EIIA component: AXF11_01365.
- Salicin 6-phosphate => beta-D-Glucose 6-phosphate. Salicin 6-phosphate + H2O <=> Salicyl alcohol + beta-D-Glucose 6-phosphate (R05134, EC 3.2.1.86). Catalysed by 6-phospho-beta-glucosidase: AXF11_06515.
- Arbutin => Arbutin 6-phosphate. Protein N(pi)-phospho-L-histidine + Arbutin <=> Protein histidine + Arbutin 6-phosphate (R05132, EC 2.7.1.-). Catalysed by sugar PTS system EIIA component: AXF11_01365.
- Arbutin 6-phosphate => beta-D-Glucose 6-phosphate. Arbutin 6-phosphate + H2O <=> Hydroquinone + beta-D-Glucose 6-phosphate (R05133, EC 3.2.1.86). Catalysed by 6-phospho-beta-glucosidase: AXF11_06515.

This pathway is Glycolysis / Gluconeogenesis - Leptotrichia sp. oral taxon 847.
KEGG pathway lot00010
Class: Metabolism > Carbohydrate metabolism

Glycolysis is the process of converting glucose into pyruvate and generating small amounts of ATP (energy) and NADH (reducing power). It is a central pathway that produces important precursor metabolites: six-carbon compounds of glucose-6P and fructose-6P and three-carbon compounds of glycerone-P, glyceraldehyde-3P, glycerate-3P, phosphoenolpyruvate, and pyruvate. Acetyl-CoA, another important precursor metabolite, is produced by oxidative decarboxylation of pyruvate. When the enzyme genes of this pathway are examined in completely sequenced genomes, the reaction steps of three-carbon compounds from glycerone-P to pyruvate form a conserved core module, which is found in almost all organisms and which sometimes contains operon structures in bacterial genomes. Gluconeogenesis is a synthesis pathway of glucose from noncarbohydrate precursors. It is essentially a reversal of glycolysis with minor variations of alternative paths.

Modules complete in this genome:
- Glycolysis, core module involving three-carbon compounds (M00002)
- Glycolysis (Embden-Meyerhof pathway), glucose => pyruvate (M00001)
- Pyruvate oxidation, pyruvate => acetyl-CoA (M00307)
